One subsystem of EMBL GEMs Mycoplasma hyosynoviae NPL7, a genome-scale metabolic model of Mycoplasma hyosynoviae NPL7: 6 reactions and 4 genes.
The model file names no subsystems; reactions are grouped by the subsystem or pathway that their identifiers have in BiGG, VMH, KEGG or MetaCyc, so a group may be only a fragment of its pathway.

1. Glucose 6 phosphate isomerase, EC 5.3.1.9
   D-Glucose 6-phosphate ⇌ Beta D glucose 6 phosphate  (cytosol)
   Genes: WP_036444530.1

2. Ribose-5-phosphate isomerase, EC 5.3.1.6
   Alpha-D-Ribose 5-phosphate ⇌ D-Ribulose 5-phosphate  (cytosol)
   Genes: WP_036445097.1

3. Ribulose 5-phosphate 3-epimerase, EC 5.1.3.1
   D-Ribulose 5-phosphate ⇌ D-Xylulose 5-phosphate  (cytosol)
   Genes: WP_036444554.1

4. Transketolase, EC 2.2.1.1
   Alpha-D-Ribose 5-phosphate + D-Xylulose 5-phosphate ⇌ Glyceraldehyde 3-phosphate + Sedoheptulose 7-phosphate  (cytosol)
   Genes: WP_036444747.1

5. Transaldolase, EC 2.2.1.2
   Glyceraldehyde 3-phosphate + Sedoheptulose 7-phosphate ⇌ D-Erythrose 4-phosphate + D-Fructose 6-phosphate  (cytosol)

6. Transketolase, EC 2.2.1.1
   D-Erythrose 4-phosphate + D-Xylulose 5-phosphate ⇌ D-Fructose 6-phosphate + Glyceraldehyde 3-phosphate  (cytosol)
   Genes: WP_036444747.1

Subsystem: Pentose phosphate pathway